SRR22360822_bin.23 (ParkinsonLab/Chicken_microbiome): D-phenylglycine degradation
Organism: an organism or community that the file does not name
6 reactions and 1 gene.

1. 4-hydroxybenzaldehyde:NAD+ oxidoreductase, EC 1.2.1.28
   H2O + NAD + p-Hydroxybenzaldehyde <=> 2 H+ + NADH + 4-Hydroxybenzoate  (cytosol)
   Genes: k141_61349_5976_4702

2. Benzaldehyde:NAD+ oxidoreductase, EC 1.2.1.28
   H2O + NAD + Benzaldehyde <=> 2 H+ + NADH + Benzoate  (cytosol)
   Genes: k141_61349_5976_4702

3. p-Methylbenzaldehyde:NADP+ oxidoreductase, EC 1.2.1.7
   H2O + NADP + p-Tolualdehyde <=> 2 H+ + NADPH + Toluate  (cytosol)
   Genes: k141_61349_5976_4702

4. rxn03934, EC 1.2.1.7
   H2O + NADP + o-Tolualdehyde <=> 2 H+ + NADPH + o-Toluate  (cytosol)
   Genes: k141_61349_5976_4702

5. rxn03935, EC 1.2.1.7
   H2O + NADP + m-Tolualdehyde <=> 2 H+ + NADPH + m-toluate  (cytosol)
   Genes: k141_61349_5976_4702

6. 3-hydroxybenzaldehyde:NAD+ oxidoreductase, EC 1.2.1.28
   H2O + NAD + 3-Hydroxybenzaldehyde <=> 2 H+ + NADH + 3-Hydroxybenzoate  (cytosol)
   Genes: k141_61349_5976_4702